One subsystem of filtered-Reactions.tbl (DriesClose/Validation-PaRMMoSaHN), a genome-scale metabolic model of an organism or community that the file does not name: 5 reactions and 1 gene.

- H+ + O2 + strcoa => H2O2 + (2E)-Octadecenoyl-CoA in the cytosol. acyl-CoA oxidase (octadecanoyl-CoA), peroxisomal (EC 1.3.3.6), encoded by BPNJPA_01080.
- O2 + Palmitoyl-CoA => H2O2 + (2E)-Hexadecenoyl-CoA in the cytosol. acyl-CoA oxidase (hexadecanoyl-CoA), peroxisomal (EC 1.3.3.6), encoded by BPNJPA_01080.
- O2 + Myristoyl-CoA => H2O2 + (2E)-Tetradecenoyl-CoA in the cytosol. acyl-CoA oxidase (EC 1.3.3.6), encoded by BPNJPA_01080.
- O2 + Lauroyl-CoA => H2O2 + (2E)-Dodecenoyl-CoA in the cytosol. acyl-CoA oxidase (dodecanoyl-CoA), peroxisomal (EC 1.3.3.6), encoded by BPNJPA_01080.
- O2 + Decanoyl-CoA => H2O2 + (2E)-Decenoyl-CoA in the cytosol. acyl-CoA oxidase (decanoyl-CoA), peroxisomal (EC 1.3.3.6), encoded by BPNJPA_01080.

Subsystem: jasmonic acid biosynthesis